# Metabolic pathways - Shewanella baltica BA175 (part 5 of 8)
KEGG pathway sbb01100
Organism: Shewanella baltica BA175 (Prokaryotes > Bacteria > other Gammaproteobacteria > Shewanella)
Projected from a reference pathway through KEGG orthologs, so not all of it need apply to this organism.

[PreQ1 biosynthesis, GTP => 7-Aminomethyl-7-deazaguanine (module M00988, partly present)]
4. 2,5-Diamino-6-(5'-triphosphoryl-3',4'-trihydroxy-2'-oxopentyl)-amino-4-oxopyrimidine <=> 7,8-Dihydroneopterin 3'-triphosphate. Reaction R04639 (Sbal175_3868), as in step 4 of module M00126.
5. 7,8-Dihydroneopterin 3'-triphosphate <=> 6-Carboxy-5,6,7,8-tetrahydropterin. Reaction R09959. No gene is listed for this step.
6. 6-Carboxy-5,6,7,8-tetrahydropterin <=> 7-Carboxy-7-carbaguanine. 6-Carboxy-5,6,7,8-tetrahydropterin <=> 7-Carboxy-7-carbaguanine + Ammonia (R10002, EC 4.3.99.3). Catalysed by 7-carboxy-7-deazaguanine synthase: Sbal175_2303.
7. 7-Carboxy-7-carbaguanine <=> 7-Cyano-7-carbaguanine. 2 ATP + Ammonia + 7-Carboxy-7-carbaguanine <=> 2 AMP + 2 Diphosphate + 7-Cyano-7-carbaguanine (R09978, EC 6.3.4.20). Catalysed by 7-cyano-7-deazaguanine synthase: Sbal175_2304.
8. 7-Cyano-7-carbaguanine <=> 7-Aminomethyl-7-carbaguanine. 7-Aminomethyl-7-carbaguanine + 2 NADP+ <=> 7-Cyano-7-carbaguanine + 2 NADPH + 2 H+ (R07605, EC 1.7.1.13). Catalysed by 7-cyano-7-deazaguanine reductase: Sbal175_2905.

[De novo pyrimidine biosynthesis, glutamine (+ PRPP) => UMP (module M00051, partly present)]
1. L-Glutamine <=> Carbamoyl phosphate. 2 ATP + L-Glutamine + HCO3- + H2O <=> 2 ADP + Orthophosphate + L-Glutamate + Carbamoyl phosphate (R00575, EC 6.3.5.5). Catalysed by carbamoyl-phosphate synthase large subunit: Sbal175_1060; carbamoyl-phosphate synthase small subunit: Sbal175_1059.
2. Carbamoyl phosphate <=> N-Carbamoyl-L-aspartate. Carbamoyl phosphate + L-Aspartate <=> Orthophosphate + N-Carbamoyl-L-aspartate (R01397, EC 2.1.3.2). Catalysed by aspartate carbamoyltransferase catalytic subunit: Sbal175_3122.
3. N-Carbamoyl-L-aspartate <=> (S)-Dihydroorotate. (S)-Dihydroorotate + H2O <=> N-Carbamoyl-L-aspartate (R01993, EC 3.5.2.3). Catalysed by dihydroorotase: Sbal175_1022.
4. (S)-Dihydroorotate <=> Orotate. (S)-Dihydroorotate + Quinone <=> Orotate + Hydroquinone (R01868, EC 1.3.5.2). Catalysed by dihydroorotate dehydrogenase: Sbal175_1939.
5. Orotate + 5-Phospho-alpha-D-ribose 1-diphosphate <=> Orotidine 5'-phosphate. Orotidine 5'-phosphate + Diphosphate <=> Orotate + 5-Phospho-alpha-D-ribose 1-diphosphate (R01870, EC 2.4.2.10). Catalysed by orotate phosphoribosyltransferase: Sbal175_3869.
6. Orotidine 5'-phosphate <=> UMP. Orotidine 5'-phosphate <=> UMP + CO2 (R00965, EC 4.1.1.23). Catalysed by orotidine-5'-phosphate decarboxylase: Sbal175_2132.

[Arginine biosynthesis, glutamate => acetylcitrulline => arginine (module M00845, partly present)]
1. L-Glutamate <=> N-Acetyl-L-glutamate. Acetyl-CoA + L-Glutamate <=> CoA + N-Acetyl-L-glutamate (R00259, EC 2.3.1.1). Catalysed by amino-acid N-acetyltransferase: Sbal175_3860.
2. N-Acetyl-L-glutamate <=> N-Acetyl-L-glutamate 5-phosphate. ATP + N-Acetyl-L-glutamate <=> ADP + N-Acetyl-L-glutamate 5-phosphate (R02649, EC 2.7.2.8). Catalysed by acetylglutamate kinase: Sbal175_0286.
3. N-Acetyl-L-glutamate 5-phosphate <=> N-Acetyl-L-glutamate 5-semialdehyde. N-Acetyl-L-glutamate 5-semialdehyde + Orthophosphate + NADP+ <=> N-Acetyl-L-glutamate 5-phosphate + NADPH + H+ (R03443, EC 1.2.1.38). Catalysed by N-acetyl-gamma-glutamyl-phosphate reductase: Sbal175_0285.
4. N-Acetyl-L-glutamate 5-semialdehyde <=> N-Acetylornithine. N-Acetylornithine + 2-Oxoglutarate <=> N-Acetyl-L-glutamate 5-semialdehyde + L-Glutamate (R02283, EC 2.6.1.11). Catalysed by acetylornithine/N-succinyldiaminopimelate aminotransferase: Sbal175_3675.
5. N-Acetylornithine + Carbamoyl phosphate <=> N-Acetyl-L-citrulline. Reaction R07245. No gene is listed for this step.
6. N-Acetyl-L-citrulline <=> L-Citrulline. Reaction R09107. No gene is listed for this step.
7. L-Citrulline + L-Aspartate <=> N-(L-Arginino)succinate. Reaction R01954 (Sbal175_0288), as in step 2 of module M00844.
8. N-(L-Arginino)succinate <=> L-Arginine + Fumarate. Reaction R01086 (Sbal175_0289), as in step 3 of module M00844.

[Pantothenate biosynthesis, valine/L-aspartate => pantothenate (module M00119, partly present)]
1. L-Valine <=> 3-Methyl-2-oxobutanoic acid. Reaction R01214 (Sbal175_0358), as in step 5 of module M00019.
2. 3-Methyl-2-oxobutanoic acid <=> 2-Dehydropantoate. 5,10-Methylenetetrahydrofolate + 3-Methyl-2-oxobutanoic acid + H2O <=> Tetrahydrofolate + 2-Dehydropantoate (R01226, EC 2.1.2.11). Catalysed by 3-methyl-2-oxobutanoate hydroxymethyltransferase: Sbal175_0871, Sbal175_1495.
3. 2-Dehydropantoate <=> (R)-Pantoate. (R)-Pantoate + NADP+ <=> 2-Dehydropantoate + NADPH + H+ (R02472, EC 1.1.1.169). Catalysed by 2-dehydropantoate 2-reductase: Sbal175_3517.
4. New starting compound: L-Aspartate <=> beta-Alanine. L-Aspartate <=> beta-Alanine + CO2 (R00489, EC 4.1.1.11). Catalysed by aspartate 1-decarboxylase: Sbal175_2759.
5. (R)-Pantoate + beta-Alanine <=> Pantothenate. ATP + (R)-Pantoate + beta-Alanine <=> AMP + Diphosphate + Pantothenate (R02473, EC 6.3.2.1). Catalysed by pantoate--beta-alanine ligase: Sbal175_0870.

[ADP-LDmanHep biosynthesis, sedoheptulose-7P => ADP-LDmanHep (module M00064, partly present)]
1. Sedoheptulose 7-phosphate <=> D-glycero-beta-D-manno-Heptose 7-phosphate (R05645, EC 5.3.1.28). Catalysed by D-sedoheptulose 7-phosphate isomerase: Sbal175_0309, Sbal175_1478.
2. D-glycero-beta-D-manno-Heptose 7-phosphate <=> D-glycero-beta-D-manno-Heptose 1,7-bisphosphate. ATP + D-glycero-beta-D-manno-Heptose 7-phosphate <=> ADP + D-glycero-beta-D-manno-Heptose 1,7-bisphosphate (R05646, EC 2.7.1.167). Catalysed by D-beta-D-heptose 7-phosphate kinase / D-beta-D-heptose 1-phosphate adenosyltransferase: Sbal175_0941.
3. D-glycero-beta-D-manno-Heptose 1,7-bisphosphate <=> D-glycero-beta-D-manno-Heptose 1-phosphate. D-glycero-beta-D-manno-Heptose 1,7-bisphosphate + H2O <=> D-glycero-beta-D-manno-Heptose 1-phosphate + Orthophosphate (R05647, EC 3.1.3.82). Catalysed by D-glycero-D-manno-heptose 1,7-bisphosphate phosphatase: Sbal175_1480, Sbal175_1699.
4. D-glycero-beta-D-manno-Heptose 1-phosphate <=> ADP-D-glycero-beta-D-manno-heptose. ATP + D-glycero-beta-D-manno-Heptose 1-phosphate <=> Diphosphate + ADP-D-glycero-beta-D-manno-heptose (R05644, EC 2.7.7.70). Catalysed by D-beta-D-heptose 7-phosphate kinase / D-beta-D-heptose 1-phosphate adenosyltransferase: Sbal175_0941.
5. ADP-D-glycero-beta-D-manno-heptose <=> ADP-L-glycero-beta-D-manno-heptose. Reaction R05176. No gene is listed for this step.

[Fatty acid biosynthesis, initiation (module M00082, partly present)]
1. Acetyl-CoA <=> Malonyl-CoA. ATP + Acetyl-CoA + HCO3- <=> ADP + Orthophosphate + Malonyl-CoA (R00742, EC 6.4.1.2). Catalysed by acetyl-CoA carboxylase biotin carboxyl carrier protein: Sbal175_3776.
2. Malonyl-CoA <=> Malonyl-[acyl-carrier protein]. Malonyl-CoA + Acyl-carrier protein <=> CoA + Malonyl-[acyl-carrier protein] (R01626, EC 2.3.1.39). Catalysed by [acyl-carrier-protein] S-malonyltransferase: Sbal175_2622.
3. From the substrate of step 1: Acetyl-CoA <=> Acetyl-[acyl-carrier protein]. Reaction R01624. No gene is listed for this step.
4. Acetyl-[acyl-carrier protein] + Malonyl-[acyl-carrier protein] <=> Acetoacetyl-[acp]. Reaction R04355 (Sbal175_1607, Sbal175_3915, Sbal175_2619, Sbal175_3918), as in step 1 of module M00083.
  Alternative to steps 3-4: Acetyl-CoA + Malonyl-[acyl-carrier protein] <=> Acetoacetyl-[acp]. Acetyl-CoA + Malonyl-[acyl-carrier protein] <=> Acetoacetyl-[acp] + CoA + CO2 (R10707, EC 2.3.1.180). Catalysed by 3-oxoacyl-[acyl-carrier-protein] synthase III: Sbal175_1697, Sbal175_2623.

[Arginine succinyltransferase pathway, arginine => glutamate (module M00879, partly present)]
1. L-Arginine <=> N2-Succinyl-L-arginine. Succinyl-CoA + L-Arginine <=> CoA + N2-Succinyl-L-arginine (R00832, EC 2.3.1.109). Catalysed by arginine N-succinyltransferase: Sbal175_3674.
2. N2-Succinyl-L-arginine <=> N2-Succinyl-L-ornithine. N2-Succinyl-L-arginine + 2 H2O <=> N2-Succinyl-L-ornithine + CO2 + 2 Ammonia (R04189, EC 3.5.3.23). Catalysed by succinylarginine dihydrolase: Sbal175_1881.
3. N2-Succinyl-L-ornithine <=> N-Succinyl-L-glutamate 5-semialdehyde. Reaction R04217. No gene is listed for this step.
4. N-Succinyl-L-glutamate 5-semialdehyde <=> N-Succinyl-L-glutamate. N-Succinyl-L-glutamate 5-semialdehyde + NAD+ + H2O <=> N-Succinyl-L-glutamate + NADH + H+ (R05049, EC 1.2.1.71). Catalysed by succinylglutamic semialdehyde dehydrogenase: Sbal175_3673.
5. N-Succinyl-L-glutamate <=> L-Glutamate. N-Succinyl-L-glutamate + H2O <=> L-Glutamate + Succinate (R00411, EC 3.5.1.96). Catalysed by succinylglutamate desuccinylase: Sbal175_2271.

[Adenine ribonucleotide degradation, AMP => Urate (module M00958, partly present)]
1. AMP <=> IMP. Reaction R00181. No gene is listed for this step.
2. IMP <=> Inosine. IMP + H2O <=> Inosine + Orthophosphate (R01126, EC 3.1.3.5, 3.1.3.-). Catalysed by 5'-nucleotidase: Sbal175_1350; 5'-nucleotidase: Sbal175_2609; 5'/3'-nucleotidase: Sbal175_1230; 5'-nucleotidase / UDP-sugar diphosphatase: Sbal175_1744; GMP/IMP 5'-nucleotidase: Sbal175_0202.
3. From the substrate of step 1: AMP <=> Adenosine. AMP + H2O <=> Adenosine + Orthophosphate (R00183, EC 3.1.3.5). Catalysed by 5'-nucleotidase: Sbal175_1350; 5'-nucleotidase: Sbal175_2609; 5'/3'-nucleotidase: Sbal175_1230; 5'-nucleotidase / UDP-sugar diphosphatase: Sbal175_1744.
4. Adenosine <=> Inosine. Adenosine + H2O <=> Inosine + Ammonia (R01560, EC 3.5.4.4). Catalysed by adenosine deaminase: Sbal175_4281; purine-nucleoside/S-methyl-5'-thioadenosine phosphorylase / adenosine deaminase: Sbal175_3246.
5. Inosine <=> Hypoxanthine. Inosine + Orthophosphate <=> Hypoxanthine + alpha-D-Ribose 1-phosphate (R01863, EC 2.4.2.1). Catalysed by purine-nucleoside phosphorylase: Sbal175_1142; purine-nucleoside/S-methyl-5'-thioadenosine phosphorylase / adenosine deaminase: Sbal175_3246; purine/pyrimidine-nucleoside phosphorylase: Sbal175_3978.
6. Hypoxanthine <=> Xanthine. Reaction R01768 or R01769. No gene is listed for this step.
7. Xanthine <=> Urate. Reaction R02103 or R02107. No gene is listed for this step.

[GABA (gamma-Aminobutyrate) shunt (module M00027, partly present)]
1. L-Glutamate <=> 4-Aminobutanoate. Reaction R00261. No gene is listed for this step.
2. 4-Aminobutanoate <=> Succinate semialdehyde. 4-Aminobutanoate + 2-Oxoglutarate <=> Succinate semialdehyde + L-Glutamate (R01648, EC 2.6.1.19). Catalysed by 4-aminobutyrate aminotransferase / (S)-3-amino-2-methylpropionate transaminase / 5-aminovalerate transaminase: Sbal175_3156.
3. Succinate semialdehyde <=> Succinate. Succinate semialdehyde + NAD+ + H2O <=> Succinate + NADH + H+ (R00713, EC 1.2.1.16). Catalysed by succinate-semialdehyde dehydrogenase / glutarate-semialdehyde dehydrogenase: Sbal175_1015, Sbal175_3157. Alternatively: Succinate semialdehyde + NADP+ + H2O <=> Succinate + NADPH + H+ (R00714, EC 1.2.1.16, 1.2.1.79). Catalysed by succinate-semialdehyde dehydrogenase / glutarate-semialdehyde dehydrogenase: Sbal175_1015, Sbal175_3157.

[GABA biosynthesis, prokaryotes, putrescine => GABA (module M00136, partly present)]
1. Putrescine <=> gamma-L-Glutamylputrescine. Reaction R07414. No gene is listed for this step.
2. gamma-L-Glutamylputrescine <=> gamma-Glutamyl-gamma-aminobutyraldehyde. gamma-L-Glutamylputrescine + H2O + Oxygen <=> gamma-Glutamyl-gamma-aminobutyraldehyde + Ammonia + Hydrogen peroxide (R07415, EC 1.4.3.-). Catalysed by gamma-glutamylputrescine oxidase: Sbal175_1959, Sbal175_3158, Sbal175_3166.
3. gamma-Glutamyl-gamma-aminobutyraldehyde <=> 4-(L-gamma-Glutamylamino)butanoate. gamma-Glutamyl-gamma-aminobutyraldehyde + NAD+ + H2O <=> 4-(L-gamma-Glutamylamino)butanoate + NADH + H+ (R07417, EC 1.2.1.99). Catalysed by 4-(gamma-glutamylamino)butanal dehydrogenase: Sbal175_3178. Alternatively: gamma-Glutamyl-gamma-aminobutyraldehyde + NADP+ + H2O <=> 4-(L-gamma-Glutamylamino)butanoate + NADPH + H+ (R07418, EC 1.2.1.99). Catalysed by 4-(gamma-glutamylamino)butanal dehydrogenase: Sbal175_3178.
4. 4-(L-gamma-Glutamylamino)butanoate <=> 4-Aminobutanoate. Reaction R07419. No gene is listed for this step.

[Isoleucine biosynthesis, pyruvate => 2-oxobutanoate (module M00535, partly present)]
1. Pyruvate <=> (R)-2-Methylmalate. Reaction R07399. No gene is listed for this step.
2. (R)-2-Methylmalate <=> 2-Methylmaleate. (R)-2-Methylmalate <=> 2-Methylmaleate + H2O (R03896, EC 4.2.1.35). Catalysed by 3-isopropylmalate/(R)-2-methylmalate dehydratase large subunit: Sbal175_3852; 3-isopropylmalate/(R)-2-methylmalate dehydratase small subunit: Sbal175_3851.
3. 2-Methylmaleate <=> D-erythro-3-Methylmalate. 2-Methylmaleate + H2O <=> D-erythro-3-Methylmalate (R03898, EC 4.2.1.35). Catalysed by 3-isopropylmalate/(R)-2-methylmalate dehydratase large subunit: Sbal175_3852; 3-isopropylmalate/(R)-2-methylmalate dehydratase small subunit: Sbal175_3851.
4. D-erythro-3-Methylmalate <=> 2-Oxobutanoate. 2-Oxobutanoate + CO2 + NADH + H+ <=> D-erythro-3-Methylmalate + NAD+ (R00994, EC 1.1.1.85). Catalysed by 3-isopropylmalate dehydrogenase: Sbal175_3853.

[Galactose degradation, Leloir pathway, galactose => alpha-D-glucose-1P (module M00632, partly present)]
1. D-Galactose <=> alpha-D-Galactose (R10619, EC 5.1.3.3). Catalysed by aldose 1-epimerase: Sbal175_0721.
2. alpha-D-Galactose <=> alpha-D-Galactose 1-phosphate. ATP + alpha-D-Galactose <=> ADP + alpha-D-Galactose 1-phosphate (R01092, EC 2.7.1.6). Catalysed by galactokinase: Sbal175_0722.
3. alpha-D-Galactose 1-phosphate + UDP-glucose <=> UDP-alpha-D-galactose + D-Glucose 1-phosphate. Reaction R00955. No gene is listed for this step.
4. UDP-alpha-D-galactose <=> UDP-glucose. UDP-glucose <=> UDP-alpha-D-galactose (R00291, EC 5.1.3.2). Catalysed by UDP-glucose 4-epimerase: Sbal175_2851.

[Dissimilatory nitrate reduction, nitrate => ammonia (module M00530, partly present)]
1. Nitrate <=> Nitrite. Nitrite + Acceptor + H2O <=> Nitrate + Reduced acceptor (R00798, EC 1.7.99.-). Catalysed by nitrate reductase (cytochrome): Sbal175_0855, Sbal175_2443; nitrate reductase (cytochrome), electron transfer subunit: Sbal175_0854, Sbal175_2442. Alternatively: 2 Ferrocytochrome + Nitrate <=> 2 Ferricytochrome + Nitrite + H2O (R03071, EC 1.9.6.1). Catalysed by nitrate reductase (cytochrome): Sbal175_0855, Sbal175_2443.
2. Nitrite <=> Ammonia. Ammonia + 2 H2O + 6 Ferricytochrome c <=> Nitrite + 6 Ferrocytochrome c + 6 H+ (R05712, EC 1.7.2.2). Catalysed by nitrite reductase (cytochrome c-552): Sbal175_3632.

[Cysteine biosynthesis, methionine => cysteine (module M00609, partly present)]
1. L-Methionine <=> S-Adenosyl-L-methionine. Reaction R00177 (Sbal175_0531, Sbal175_3447), as in step 1 of module M00034.
2. S-Adenosyl-L-methionine <=> S-Adenosyl-L-homocysteine. Reaction R10404. No gene is listed for this step.
3. S-Adenosyl-L-homocysteine <=> S-Ribosyl-L-homocysteine. S-Adenosyl-L-homocysteine + H2O <=> S-Ribosyl-L-homocysteine + Adenine (R00194, EC 3.2.2.9). Catalysed by adenosylhomocysteine nucleosidase: Sbal175_3107.
4. S-Ribosyl-L-homocysteine <=> L-Homocysteine. S-Ribosyl-L-homocysteine <=> (S)-4,5-Dihydroxypentane-2,3-dione + L-Homocysteine (R01291, EC 4.4.1.21). Catalysed by S-ribosylhomocysteine lyase: Sbal175_3343.
5. L-Homocysteine <=> L-Cystathionine. Reaction R10305. No gene is listed for this step.
6. L-Cystathionine <=> L-Cysteine. Reaction R01001. No gene is listed for this step.

[Thiamine salvage pathway, HMP/HET => TMP (module M00899, partly present)]
1. 5-(2-Hydroxyethyl)-4-methylthiazole <=> 4-Methyl-5-(2-phosphooxyethyl)thiazole. Reaction R04448. No gene is listed for this step.
2. New starting compound: 4-Amino-5-hydroxymethyl-2-methylpyrimidine <=> 4-Amino-2-methyl-5-(phosphooxymethyl)pyrimidine. ATP + 4-Amino-5-hydroxymethyl-2-methylpyrimidine <=> ADP + 4-Amino-2-methyl-5-(phosphooxymethyl)pyrimidine (R03471, EC 2.7.1.49). Catalysed by hydroxymethylpyrimidine kinase / phosphomethylpyrimidine kinase / thiamine-phosphate diphosphorylase: Sbal175_2086.
3. 4-Amino-2-methyl-5-(phosphooxymethyl)pyrimidine <=> 4-Amino-5-hydroxymethyl-2-methylpyrimidine diphosphate. Reaction R04509 (Sbal175_2086), as in step 7 of module M00127.
4. 4-Amino-5-hydroxymethyl-2-methylpyrimidine diphosphate + 4-Methyl-5-(2-phosphooxyethyl)thiazole <=> Thiamin monophosphate. 4-Amino-5-hydroxymethyl-2-methylpyrimidine diphosphate + 4-Methyl-5-(2-phosphooxyethyl)thiazole <=> Diphosphate + Thiamin monophosphate (R03223, EC 2.5.1.3). Catalysed by hydroxymethylpyrimidine kinase / phosphomethylpyrimidine kinase / thiamine-phosphate diphosphorylase: Sbal175_2086.

[C10-C20 isoprenoid biosynthesis, bacteria (module M00364, partly present)]
1. Dimethylallyl diphosphate + Isopentenyl diphosphate <=> Geranyl diphosphate. Dimethylallyl diphosphate + Isopentenyl diphosphate <=> Diphosphate + Geranyl diphosphate (R01658, EC 2.5.1.1). Catalysed by farnesyl diphosphate synthase: Sbal175_2979.
2. Geranyl diphosphate + Isopentenyl diphosphate <=> trans,trans-Farnesyl diphosphate. Geranyl diphosphate + Isopentenyl diphosphate <=> Diphosphate + trans,trans-Farnesyl diphosphate (R02003, EC 2.5.1.10). Catalysed by farnesyl diphosphate synthase: Sbal175_2979.
3. trans,trans-Farnesyl diphosphate + Isopentenyl diphosphate <=> Geranylgeranyl diphosphate. Reaction R02061. No gene is listed for this step.

[Glycogen degradation, glycogen => glucose-6P (module M00855, partly present)]
1. Starch <=> D-Glucose 1-phosphate. Starch + Orthophosphate <=> Amylose + D-Glucose 1-phosphate (R02111, EC 2.4.1.1). Catalysed by glycogen phosphorylase: Sbal175_3004; 4-alpha-glucanotransferase: Sbal175_3007.
2. D-Glucose 1-phosphate <=> D-Glucose 6-phosphate (R08639, EC 5.4.2.2). Catalysed by phosphoglucomutase: Sbal175_2273.

[Guanine ribonucleotide degradation, GMP => Urate (module M00959, partly present)]
1. GMP <=> Guanosine. GMP + H2O <=> Guanosine + Orthophosphate (R01227, EC 3.1.3.5, 3.1.3.-). Catalysed by 5'-nucleotidase: Sbal175_1350; 5'-nucleotidase: Sbal175_2609; 5'/3'-nucleotidase: Sbal175_1230; 5'-nucleotidase / UDP-sugar diphosphatase: Sbal175_1744; GMP/IMP 5'-nucleotidase: Sbal175_0202.
2. Guanosine <=> Guanine. Guanosine + Orthophosphate <=> Guanine + alpha-D-Ribose 1-phosphate (R02147, EC 2.4.2.1). Catalysed by purine-nucleoside phosphorylase: Sbal175_1142; purine-nucleoside/S-methyl-5'-thioadenosine phosphorylase / adenosine deaminase: Sbal175_3246; purine/pyrimidine-nucleoside phosphorylase: Sbal175_3978.
3. Guanine <=> Xanthine. Reaction R01676. No gene is listed for this step.
4. Xanthine <=> Urate. Reaction R02103 or R02107. No gene is listed for this step.

[Further reactions]
  3-Hydroxypropionyl-CoA <=> Propenoyl-CoA. 3-Hydroxypropionyl-CoA <=> Propenoyl-CoA + H2O (R03045, EC 4.2.1.17). Catalysed by 3-hydroxyacyl-CoA dehydrogenase / enoyl-CoA hydratase / 3-hydroxybutyryl-CoA epimerase: Sbal175_1592; 3-hydroxyacyl-CoA dehydrogenase / enoyl-CoA hydratase / 3-hydroxybutyryl-CoA epimerase / enoyl-CoA isomerase: Sbal175_0020.
  Propenoyl-CoA <=> Propanoyl-CoA. Propanoyl-CoA + NADP+ <=> Propenoyl-CoA + NADPH + H+ (R00919, EC 1.3.1.-). Catalysed by acrylyl-CoA reductase (NADPH): Sbal175_3992.
  Acetaldehyde <=> Acetyl-CoA. Acetaldehyde + CoA + NAD+ <=> Acetyl-CoA + NADH + H+ (R00228, EC 1.2.1.10). Catalysed by acetaldehyde dehydrogenase / alcohol dehydrogenase: Sbal175_2431.
  3-Oxo-OPC8-CoA <=> OPC6-CoA. OPC6-CoA + Acetyl-CoA <=> CoA + 3-Oxo-OPC8-CoA (R07891, EC 2.3.1.16). Catalysed by acetyl-CoA acyltransferase: Sbal175_0019, Sbal175_1591.
  3-Oxo-OPC6-CoA <=> OPC4-CoA. OPC4-CoA + Acetyl-CoA <=> CoA + 3-Oxo-OPC6-CoA (R07895, EC 2.3.1.16). Catalysed by acetyl-CoA acyltransferase: Sbal175_0019, Sbal175_1591.
  3-Oxo-OPC4-CoA <=> (+)-7-Isojasmonic acid CoA. (+)-7-Isojasmonic acid CoA + Acetyl-CoA <=> CoA + 3-Oxo-OPC4-CoA (R07899, EC 2.3.1.16). Catalysed by acetyl-CoA acyltransferase: Sbal175_0019, Sbal175_1591.
  2-Oxoglutarate <=> L-Glutamate. L-Glutamate + NADP+ + H2O <=> 2-Oxoglutarate + Ammonia + NADPH + H+ (R00248, EC 1.4.1.13). Catalysed by glutamate synthase (NADPH) large chain: Sbal175_3105; glutamate synthase (NADPH) small chain: Sbal175_3106.
  trans-Anhydromevalonate 5-phosphate <=> Isopentenyl phosphate. trans-Anhydromevalonate 5-phosphate <=> Isopentenyl phosphate + CO2 (R12895, EC 4.1.1.126). Catalysed by flavin prenyltransferase: Sbal175_3504.
  Phosphoenolpyruvate <=> Pyruvate. ATP + Pyruvate <=> ADP + Phosphoenolpyruvate (R00200, EC 2.7.1.40). Catalysed by pyruvate kinase: Sbal175_2291.
  5-Aminopentanoate <=> 5-Oxopentanoate. 5-Aminopentanoate + 2-Oxoglutarate <=> 5-Oxopentanoate + L-Glutamate (R02274, EC 2.6.1.48). Catalysed by 4-aminobutyrate aminotransferase / (S)-3-amino-2-methylpropionate transaminase / 5-aminovalerate transaminase: Sbal175_3156.
  5-Oxopentanoate <=> Glutarate. 5-Oxopentanoate + NAD+ + H2O <=> Glutarate + NADH + H+ (R02401, EC 1.2.1.20). Catalysed by succinate-semialdehyde dehydrogenase / glutarate-semialdehyde dehydrogenase: Sbal175_1015, Sbal175_3157.
  Uridine <=> alpha-D-Ribose 1-phosphate. Uridine + Orthophosphate <=> Uracil + alpha-D-Ribose 1-phosphate (R01876, EC 2.4.2.2, 2.4.2.3). Catalysed by uridine phosphorylase: Sbal175_0554, Sbal175_0613; purine/pyrimidine-nucleoside phosphorylase: Sbal175_3978.
  5-Carboxy-2-pentenoyl-CoA <=> (3S)-3-Hydroxyadipyl-CoA. 5-Carboxy-2-pentenoyl-CoA + H2O <=> (3S)-3-Hydroxyadipyl-CoA (R06942, EC 4.2.1.17). Catalysed by 3-hydroxyacyl-CoA dehydrogenase / enoyl-CoA hydratase / 3-hydroxybutyryl-CoA epimerase: Sbal175_1592; 3-hydroxyacyl-CoA dehydrogenase / enoyl-CoA hydratase / 3-hydroxybutyryl-CoA epimerase / enoyl-CoA isomerase: Sbal175_0020.
  (3S)-3-Hydroxyadipyl-CoA <=> 3-Oxoadipyl-CoA. (3S)-3-Hydroxyadipyl-CoA + NAD+ <=> 3-Oxoadipyl-CoA + NADH + H+ (R06941, EC 1.1.1.35). Catalysed by 3-hydroxyacyl-CoA dehydrogenase / enoyl-CoA hydratase / 3-hydroxybutyryl-CoA epimerase: Sbal175_1592; 3-hydroxyacyl-CoA dehydrogenase / enoyl-CoA hydratase / 3-hydroxybutyryl-CoA epimerase / enoyl-CoA isomerase: Sbal175_0020.
  3-Oxoadipyl-CoA <=> Succinyl-CoA. Succinyl-CoA + Acetyl-CoA <=> CoA + 3-Oxoadipyl-CoA (R00829, EC 2.3.1.16). Catalysed by acetyl-CoA acyltransferase: Sbal175_0019, Sbal175_1591.
  Coproporphyrin III <=> Fe-coproporphyrin III. Fe-coproporphyrin III + 2 H+ <=> Coproporphyrin III + Fe2+ (R11329, EC 4.99.1.9). Catalysed by protoporphyrin/coproporphyrin ferrochelatase: Sbal175_1324, Sbal175_1783.
  3-Hydroxy-L-kynurenine <=> 3-Hydroxyanthranilate. 3-Hydroxy-L-kynurenine + H2O <=> 3-Hydroxyanthranilate + L-Alanine (R02668, EC 3.7.1.3). Catalysed by kynureninase: Sbal175_3945.
  D-Mannose 6-phosphate <=> D-Mannose 1-phosphate (R01818, EC 5.4.2.8). Catalysed by phosphomannomutase: Sbal175_2773.
  Oxaloacetate <=> L-Aspartate. L-Aspartate + 2-Oxoglutarate <=> Oxaloacetate + L-Glutamate (R00355, EC 2.6.1.1). Catalysed by aspartate aminotransferase: Sbal175_2125.
  Pyruvate <=> L-Alanine. L-Alanine + 2-Oxoglutarate <=> Pyruvate + L-Glutamate (R00258, EC 2.6.1.2). Catalysed by alanine-synthesizing transaminase: Sbal175_2283.
  Anthraniloyl-CoA <=> 2-Methylquinolin-4-ol. Anthraniloyl-CoA + 2 Malonyl-CoA <=> 2-Methylquinolin-4-ol + 3 CO2 + 3 CoA (R12049, EC 2.3.1.-). Catalysed by acyl carrier protein: Sbal175_2620, Sbal175_3903, Sbal175_3904.
  Indoleglycerol phosphate <=> Indole. Indoleglycerol phosphate <=> Indole + D-Glyceraldehyde 3-phosphate (R02340, EC 4.2.1.20). Catalysed by tryptophan synthase alpha chain: Sbal175_1642; tryptophan synthase beta chain: Sbal175_1643.
  Acetate <=> Acetyl-CoA. ATP + Acetate + CoA <=> AMP + Diphosphate + Acetyl-CoA (R00235, EC 6.2.1.1). Catalysed by acetyl-CoA synthetase: Sbal175_2590.
  5,10-Methylenetetrahydrofolate <=> 5-Methyltetrahydrofolate. 5-Methyltetrahydrofolate + NAD+ <=> 5,10-Methylenetetrahydrofolate + NADH + H+ (R07168, EC 1.5.1.54). Catalysed by methylenetetrahydrofolate reductase (NADH): Sbal175_0629.
  Thiamin monophosphate <=> Thiamine. Thiamin monophosphate + H2O <=> Thiamine + Orthophosphate (R02135, EC 3.1.3.1, 3.1.3.100). Catalysed by alkaline phosphatase: Sbal175_0750, Sbal175_0751, Sbal175_0841; ribosome biogenesis GTPase / thiamine phosphate phosphatase: Sbal175_3696.
  UDP-N-acetyl-alpha-D-glucosamine <=> UDP-2-acetamido-2,6-dideoxy-beta-L-arabino-hexos-4-ulose. UDP-N-acetyl-alpha-D-glucosamine <=> UDP-2-acetamido-2,6-dideoxy-beta-L-arabino-hexos-4-ulose + H2O (R09697, EC 4.2.1.115). Catalysed by UDP-N-acetylglucosamine 4,6-dehydratase: Sbal175_1380.
  Starch <=> Maltodextrin. Starch + n H2O <=> (n+1) Maltodextrin (R11261, EC 3.2.1.68). Catalysed by isoamylase: Sbal175_3005.
  L-Threonine <=> 2-Oxobutanoate. L-Threonine <=> 2-Oxobutanoate + Ammonia (R00996, EC 4.3.1.19). Catalysed by threonine dehydratase: Sbal175_0380.
  (Gal)1 (GlcNAc)2 (S)1 <=> (Gal)1 (GlcNAc)1 (S)1. G13074 + H2O <=> G01391 + N-Acetyl-D-glucosamine (R07809, EC 3.2.1.52). Catalysed by hexosaminidase: Sbal175_2931, Sbal175_3188.
  (Gal)1 (GlcNAc)2 (S)2 <=> (Gal)1 (GlcNAc)1 (S)1. G13073 + H2O <=> G01391 + N-Acetyl-D-glucosamine 6-sulfate (R07810, EC 3.2.1.52). Catalysed by hexosaminidase: Sbal175_2931, Sbal175_3188.
  L-Tryptophan <=> 7-Chloro-L-tryptophan. L-Tryptophan + FADH2 + Cl- + Oxygen + H+ <=> 7-Chloro-L-tryptophan + FAD + 2 H2O (R09570, EC 1.14.19.9). Catalysed by tryptophan 7-halogenase: Sbal175_2927, Sbal175_3149, Sbal175_3152, Sbal175_3194.
  Ammonia <=> L-Glutamine. ATP + L-Glutamate + Ammonia <=> ADP + Orthophosphate + L-Glutamine (R00253, EC 6.3.1.2). Catalysed by glutamine synthetase: Sbal175_2281, Sbal175_3163, Sbal175_3943.
  (2R)-3-Sulfolactate <=> 3-Sulfopyruvate. (2R)-3-Sulfolactate + NAD+ <=> 3-Sulfopyruvate + NADH + H+ (R07136, EC 1.1.1.37). Catalysed by malate dehydrogenase: Sbal175_3606.
  3-Oxopropanoate <=> Acetyl-CoA. 3-Oxopropanoate + CoA + NAD+ <=> Acetyl-CoA + CO2 + NADH + H+ (R00705, EC 1.2.1.18, 1.2.1.27). Catalysed by malonate-semialdehyde dehydrogenase (acetylating) / methylmalonate-semialdehyde dehydrogenase: Sbal175_2835, Sbal175_3180.
  3-Oxopropanoate <=> Acetyl-CoA. 3-Oxopropanoate + CoA + NADP+ <=> Acetyl-CoA + CO2 + NADPH + H+ (R00706, EC 1.2.1.18). Catalysed by malonate-semialdehyde dehydrogenase (acetylating) / methylmalonate-semialdehyde dehydrogenase: Sbal175_2835, Sbal175_3180.
  O-Phospho-L-homoserine <=> L-Threonine. O-Phospho-L-homoserine + H2O <=> L-Threonine + Orthophosphate (R01466, EC 4.2.3.1). Catalysed by threonine synthase: Sbal175_3054.
  Reduced FMN <=> FMN. Reduced FMN + NAD+ <=> FMN + NADH + H+ (R05705, EC 1.5.1.41). Catalysed by NAD(P)H-flavin reductase: Sbal175_3781.
  1-Dephospho-KDO2-lipid A <=> 1-PEtN-KDO2-lipid A. Phosphatidylethanolamine + 1-Dephospho-KDO2-lipid A <=> Diacylglycerol + 1-PEtN-KDO2-lipid A (R12202, EC 2.7.8.43). Catalysed by lipid A ethanolaminephosphotransferase: Sbal175_2153.
  L-Serine <=> Pyruvate. L-Serine <=> Pyruvate + Ammonia (R00220, EC 4.3.1.17, 4.3.1.19). Catalysed by L-serine dehydratase: Sbal175_1963; threonine dehydratase: Sbal175_0380.
  8-Amino-7-(carboxyamino)nonanoate <=> Dethiobiotin. 8-Amino-7-(carboxyamino)nonanoate + ATP <=> Dethiobiotin + ADP + Orthophosphate (R12934, EC 6.3.3.3). Catalysed by dethiobiotin synthetase: Sbal175_2583.
  Decaprenol phosphate + UDP-N-acetyl-D-glucosamine <=> GlcNAc-pyrophosphoryldecaprenol. UDP-N-acetyl-D-glucosamine + Decaprenol phosphate <=> UMP + GlcNAc-pyrophosphoryldecaprenol (R12075, EC 2.7.8.35). Catalysed by UDP-GlcNAc:undecaprenyl-phosphate/decaprenyl-phosphate GlcNAc-1-phosphate transferase: Sbal175_1481.
  S-Adenosyl-L-methionine <=> S-Adenosyl-L-homocysteine. S-Adenosyl-L-methionine + DNA cytosine <=> S-Adenosyl-L-homocysteine + 5-Methylcytosine in DNA (R04858, EC 2.1.1.37). Catalysed by DNA (cytosine-5)-methyltransferase 1: Sbal175_3882.
  1D-myo-Inositol 3-phosphate <=> myo-Inositol. 1D-myo-Inositol 3-phosphate + H2O <=> myo-Inositol + Orthophosphate (R01187, EC 3.1.3.25). Catalysed by myo-inositol-1(or 4)-monophosphatase: Sbal175_1981.
  L-Arginine <=> Agmatine. L-Arginine <=> Agmatine + CO2 (R00566, EC 4.1.1.19). Catalysed by arginine decarboxylase: Sbal175_2576.
  (S)-Malate <=> Pyruvate + CO2. (S)-Malate + NADP+ <=> Pyruvate + CO2 + NADPH + H+ (R00216, EC 1.1.1.40). Catalysed by malate dehydrogenase (oxaloacetate-decarboxylating)(NADP+): Sbal175_0565.
  sn-Glycerol 3-phosphate <=> 1-Acyl-sn-glycerol 3-phosphate. sn-Glycerol 3-phosphate + Acyl-CoA <=> 1-Acyl-sn-glycerol 3-phosphate + CoA (R00851, EC 2.3.1.15). Catalysed by glycerol-3-phosphate O-acyltransferase: Sbal175_4089.
  1-Acyl-sn-glycerol 3-phosphate <=> Phosphatidate. Phosphatidate + CoA <=> 1-Acyl-sn-glycerol 3-phosphate + Acyl-CoA (R02241, EC 2.3.1.51). Catalysed by 1-acyl-sn-glycerol-3-phosphate acyltransferase: Sbal175_3717.
  (S)-1-Pyrroline-5-carboxylate <=> L-Proline. L-Proline + NAD+ <=> (S)-1-Pyrroline-5-carboxylate + NADH + H+ (R01248, EC 1.5.1.2). Catalysed by pyrroline-5-carboxylate reductase: Sbal175_1319.
  3-(Methylthio)propanoyl-CoA <=> 3-(Methylthio)acryloyl-CoA. 3-(Methylthio)propanoyl-CoA + Acceptor <=> 3-(Methylthio)acryloyl-CoA + Reduced acceptor (R11130, EC 1.3.99.41). Catalysed by 3-(methylsulfanyl)propanoyl-CoA dehydrogenase: Sbal175_2135, Sbal175_2614.
  Prephenate <=> 3-(4-Hydroxyphenyl)pyruvate. Prephenate + NAD+ <=> 3-(4-Hydroxyphenyl)pyruvate + CO2 + NADH + H+ (R01728, EC 1.3.1.12). Catalysed by chorismate mutase / prephenate dehydrogenase: Sbal175_3068.
  Prephenate <=> L-Arogenate. Oxaloacetate + L-Arogenate <=> L-Aspartate + Prephenate (R01731, EC 2.6.1.57). Catalysed by aromatic-amino-acid transaminase: Sbal175_2263.
  L-Arogenate <=> L-Phenylalanine. L-Arogenate <=> L-Phenylalanine + H2O + CO2 (R00691, EC 4.2.1.51, 4.2.1.91). Catalysed by cyclohexadienyl dehydratase: Sbal175_0708; chorismate mutase / prephenate dehydratase: Sbal175_3063.
  L-Ornithine <=> Putrescine. L-Ornithine <=> Putrescine + CO2 (R00670, EC 4.1.1.17). Catalysed by ornithine decarboxylase: Sbal175_0325, Sbal175_0552.
  Thiosulfate <=> Tetrathionate. 2 Thiosulfate + 2 Ferricytochrome c <=> Tetrathionate + 2 Ferrocytochrome c (R00029, EC 1.8.2.2). Catalysed by thiosulfate dehydrogenase: Sbal175_0634.
  UDP-N-acetyl-alpha-D-glucosamine <=> UDP-N-acetyl-D-mannosamine (R00420, EC 5.1.3.14). Catalysed by UDP-N-acetylglucosamine 2-epimerase (non-hydrolysing): Sbal175_4260.
  Hexadecanoic acid <=> Palmitoyl-CoA. ATP + Hexadecanoic acid + CoA <=> AMP + Palmitoyl-CoA + Diphosphate (R01280, EC 6.2.1.3). Catalysed by long-chain-fatty-acid---CoA ligase: Sbal175_0083, Sbal175_2490, Sbal175_3309, Sbal175_3894.
  D-Ribose 5-phosphate <=> 5-Phospho-alpha-D-ribose 1-diphosphate. ATP + D-Ribose 5-phosphate <=> AMP + 5-Phospho-alpha-D-ribose 1-diphosphate (R01049, EC 2.7.6.1). Catalysed by ribose-phosphate pyrophosphokinase: Sbal175_3533.
  2-Oxoadipate <=> Glutaryl-CoA. 2-Oxoadipate + CoA + NAD+ <=> Glutaryl-CoA + CO2 + NADH + H+ (R01933, EC 1.2.1.-). Catalysed by dihydrolipoyl dehydrogenase: Sbal175_0495; 2-oxoglutarate dehydrogenase E2 component (dihydrolipoamide succinyltransferase): Sbal175_1864.
